A KEGG organism pathway
Organism: Haloplanus rallus (Prokaryotes > Archaea > Methanobacteriota > Haloplanus) (part 1 of 2)
Genes are placed on KEGG's reference pathway by orthology. The organism may not use every step.

[Reaction sequence 1]
(1) Pyruvate <=> (S)-2-Acetolactate. (S)-2-Acetolactate + CO2 <=> 2 Pyruvate (R00226, EC 2.2.1.6). Catalysed by acetolactate synthase I/II/III large subunit: ilvB (EI982_01500), ilvB (EI982_09035), EI982_10890; acetolactate synthase I/III small subunit: ilvN (EI982_01505).
(2) (S)-2-Acetolactate <=> 3-Hydroxy-3-methyl-2-oxobutanoic acid (R05071, EC 1.1.1.86). Catalysed by ketol-acid reductoisomerase: ilvC (EI982_01510).
(3) 3-Hydroxy-3-methyl-2-oxobutanoic acid <=> (R)-2,3-Dihydroxy-3-methylbutanoate. (R)-2,3-Dihydroxy-3-methylbutanoate + NADP+ <=> 3-Hydroxy-3-methyl-2-oxobutanoic acid + NADPH + H+ (R04440, EC 1.1.1.86). Catalysed by ketol-acid reductoisomerase: ilvC.
Alternative to steps 2-3: (S)-2-Acetolactate => (R)-2,3-Dihydroxy-3-methylbutanoate. (R)-2,3-Dihydroxy-3-methylbutanoate + NADP+ <=> (S)-2-Acetolactate + NADPH + H+ (R04439, EC 1.1.1.86). Catalysed by ketol-acid reductoisomerase: ilvC.
(4) (R)-2,3-Dihydroxy-3-methylbutanoate <=> 3-Methyl-2-oxobutanoic acid. (R)-2,3-Dihydroxy-3-methylbutanoate <=> 3-Methyl-2-oxobutanoic acid + H2O (R04441, EC 4.2.1.9). Catalysed by dihydroxy-acid dehydratase: ilvD (EI982_15640).
(5) 3-Methyl-2-oxobutanoic acid <=> L-Valine. L-Valine + 2-Oxoglutarate <=> 3-Methyl-2-oxobutanoic acid + L-Glutamate (R01214, EC 2.6.1.42). Catalysed by branched-chain amino acid aminotransferase: EI982_07645, EI982_11215, EI982_15510.
(6) New starting compound: 2-Oxobutanoate <=> (S)-2-Aceto-2-hydroxybutanoate. Pyruvate + 2-Oxobutanoate <=> (S)-2-Aceto-2-hydroxybutanoate + CO2 (R08648, EC 2.2.1.6). Catalysed by acetolactate synthase I/II/III large subunit: ilvB, EI982_10890; acetolactate synthase I/III small subunit: ilvN.
(7) (S)-2-Aceto-2-hydroxybutanoate <=> (R)-3-Hydroxy-3-methyl-2-oxopentanoate (R05069, EC 1.1.1.86). Catalysed by ketol-acid reductoisomerase: ilvC.
(8) (R)-3-Hydroxy-3-methyl-2-oxopentanoate <=> (R)-2,3-Dihydroxy-3-methylpentanoate. (R)-2,3-Dihydroxy-3-methylpentanoate + NADP+ <=> (R)-3-Hydroxy-3-methyl-2-oxopentanoate + NADPH + H+ (R05068, EC 1.1.1.86). Catalysed by ketol-acid reductoisomerase: ilvC.
(9) (R)-2,3-Dihydroxy-3-methylpentanoate <=> (S)-3-Methyl-2-oxopentanoic acid. (R)-2,3-Dihydroxy-3-methylpentanoate <=> (S)-3-Methyl-2-oxopentanoic acid + H2O (R05070, EC 4.2.1.9). Catalysed by dihydroxy-acid dehydratase: ilvD.
(10) (S)-3-Methyl-2-oxopentanoic acid <=> L-Isoleucine. L-Isoleucine + 2-Oxoglutarate <=> (S)-3-Methyl-2-oxopentanoic acid + L-Glutamate (R02199, EC 2.6.1.42). Catalysed by branched-chain amino acid aminotransferase: EI982_07645, EI982_11215, EI982_15510.

[Reaction sequence 2 (genes listed for only part of it)]
(1) Acetyl-CoA <=> Acetoacetyl-CoA. 2 Acetyl-CoA <=> CoA + Acetoacetyl-CoA (R00238, EC 2.3.1.9). Catalysed by acetyl-CoA C-acetyltransferase: EI982_06395, EI982_07250, EI982_12415.
(2) Acetoacetyl-CoA + Acetyl-CoA <=> (S)-3-Hydroxy-3-methylglutaryl-CoA. (S)-3-Hydroxy-3-methylglutaryl-CoA + CoA <=> Acetyl-CoA + H2O + Acetoacetyl-CoA (R01978, EC 2.3.3.10). Catalysed by hydroxymethylglutaryl-CoA synthase: EI982_16245.
(3) (S)-3-Hydroxy-3-methylglutaryl-CoA <=> (R)-Mevalonate. (R)-Mevalonate + CoA + 2 NADP+ <=> (S)-3-Hydroxy-3-methylglutaryl-CoA + 2 NADPH + 2 H+ (R02082, EC 1.1.1.34). Catalysed by hydroxymethylglutaryl-CoA reductase (NADPH): hmgA (EI982_10175).
(4) (R)-Mevalonate <=> (R)-5-Phosphomevalonate. ATP + (R)-Mevalonate <=> ADP + (R)-5-Phosphomevalonate (R02245, EC 2.7.1.36). Catalysed by mevalonate kinase: mvk (EI982_17305).
(5) (R)-5-Phosphomevalonate <=> trans-Anhydromevalonate 5-phosphate. Reaction R12894. No gene is listed for this step.
(6) trans-Anhydromevalonate 5-phosphate <=> Isopentenyl phosphate. Reaction R12895. No gene is listed for this step.
Alternative to steps 5-6: (R)-5-Phosphomevalonate <=> Isopentenyl phosphate. (R)-5-Phosphomevalonate + ATP <=> Isopentenyl phosphate + ADP + Orthophosphate + CO2 (R10561, EC 4.1.1.99). Catalysed by phosphomevalonate decarboxylase: EI982_06245.
(7) From the product of step 3: (R)-Mevalonate <=> (R)-Mevalonate 3-phosphate. Reaction R10779. No gene is listed for this step.
(8) (R)-Mevalonate 3-phosphate <=> (R)-Mevalonate 3,5-bisphosphate. Reaction R10780. No gene is listed for this step.
(9) (R)-Mevalonate 3,5-bisphosphate <=> Isopentenyl phosphate. Reaction R10781. No gene is listed for this step.
(10) Isopentenyl phosphate <=> Isopentenyl diphosphate. ATP + Isopentenyl phosphate <=> ADP + Isopentenyl diphosphate (R10093, EC 2.7.4.26). Catalysed by isopentenyl phosphate kinase: EI982_17310.
(11) Isopentenyl diphosphate <=> Dimethylallyl diphosphate (R01123, EC 5.3.3.2). Catalysed by isopentenyl-diphosphate Delta-isomerase: EI982_10365.

[Reaction sequence 3]
(1) Chorismate <=> Anthranilate. Chorismate + Ammonia <=> Anthranilate + Pyruvate + H2O (R00985, EC 4.1.3.27). Catalysed by anthranilate synthase component I: pabB (EI982_15520), trpE (EI982_16610); anthranilate synthase component II: EI982_15515, EI982_16615. Alternatively: Chorismate + L-Glutamine <=> Anthranilate + Pyruvate + L-Glutamate (R00986, EC 4.1.3.27). Catalysed by anthranilate synthase component I: pabB, trpE; anthranilate synthase component II: EI982_15515, EI982_16615.
(2) Anthranilate <=> N-(5-Phospho-D-ribosyl)anthranilate. N-(5-Phospho-D-ribosyl)anthranilate + Diphosphate <=> Anthranilate + 5-Phospho-alpha-D-ribose 1-diphosphate (R01073, EC 2.4.2.18). Catalysed by anthranilate phosphoribosyltransferase: EI982_12290, trpD (EI982_16600).
(3) N-(5-Phospho-D-ribosyl)anthranilate <=> 1-(2-Carboxyphenylamino)-1-deoxy-D-ribulose 5-phosphate (R03509, EC 5.3.1.24). Catalysed by phosphoribosylanthranilate isomerase: EI982_16605.
(4) 1-(2-Carboxyphenylamino)-1-deoxy-D-ribulose 5-phosphate <=> Indoleglycerol phosphate. 1-(2-Carboxyphenylamino)-1-deoxy-D-ribulose 5-phosphate <=> Indoleglycerol phosphate + CO2 + H2O (R03508, EC 4.1.1.48). Catalysed by indole-3-glycerol phosphate synthase: EI982_07845.
(5) Indoleglycerol phosphate <=> L-Tryptophan. L-Serine + Indoleglycerol phosphate <=> L-Tryptophan + D-Glyceraldehyde 3-phosphate + H2O (R02722, EC 4.2.1.20). Catalysed by tryptophan synthase alpha chain: EI982_07835; tryptophan synthase beta chain: trpB (EI982_04340), trpB (EI982_07840).

[Reaction sequence 4]
(1) L-Aspartate <=> 4-Phospho-L-aspartate. ATP + L-Aspartate <=> ADP + 4-Phospho-L-aspartate (R00480, EC 2.7.2.4). Catalysed by aspartate kinase: EI982_12500.
(2) 4-Phospho-L-aspartate <=> L-Aspartate 4-semialdehyde. L-Aspartate 4-semialdehyde + Orthophosphate + NADP+ <=> 4-Phospho-L-aspartate + NADPH + H+ (R02291, EC 1.2.1.11). Catalysed by aspartate-semialdehyde dehydrogenase: asd (EI982_17405).
(3) L-Aspartate 4-semialdehyde <=> L-Homoserine. L-Homoserine + NAD+ <=> L-Aspartate 4-semialdehyde + NADH + H+ (R01773, EC 1.1.1.3). Catalysed by homoserine dehydrogenase: EI982_14220. Alternatively: L-Homoserine + NADP+ <=> L-Aspartate 4-semialdehyde + NADPH + H+ (R01775, EC 1.1.1.3). Catalysed by homoserine dehydrogenase: EI982_14220.
(4) L-Homoserine <=> O-Phospho-L-homoserine. ATP + L-Homoserine <=> ADP + O-Phospho-L-homoserine (R01771, EC 2.7.1.39). Catalysed by homoserine kinase: EI982_15140.
(5) O-Phospho-L-homoserine <=> L-Threonine. O-Phospho-L-homoserine + H2O <=> L-Threonine + Orthophosphate (R01466, EC 4.2.3.1). Catalysed by threonine synthase: EI982_07380, EI982_11265, EI982_12230.

[Reaction sequence 5]
(1) Lycopene <=> Dihydroisopentenyldehydrorhodopin. Dimethylallyl diphosphate + Lycopene + H2O <=> Dihydroisopentenyldehydrorhodopin + Diphosphate (R12285, EC 2.5.1.150). Catalysed by lycopene elongase/hydratase (dihydrobisanhydrobacterioruberin-forming): EI982_16640.
(2) Dihydroisopentenyldehydrorhodopin <=> Isopentenyldehydrorhodopin. Dihydroisopentenyldehydrorhodopin + Acceptor <=> Isopentenyldehydrorhodopin + Reduced acceptor (R12708, EC 1.3.99.37). Catalysed by 1-hydroxy-2-isopentenylcarotenoid 3,4-desaturase: crtI (EI982_09630), crtI (EI982_16645).
(3) Isopentenyldehydrorhodopin <=> Dihydrobisanhydrobacterioruberin. Dimethylallyl diphosphate + Isopentenyldehydrorhodopin + H2O <=> Dihydrobisanhydrobacterioruberin + Diphosphate (R12286, EC 2.5.1.150). Catalysed by lycopene elongase/hydratase (dihydrobisanhydrobacterioruberin-forming): EI982_16640.
(4) Dihydrobisanhydrobacterioruberin <=> Bisanhydrobacterioruberin. Dihydrobisanhydrobacterioruberin + Acceptor <=> Bisanhydrobacterioruberin + Reduced acceptor (R12709, EC 1.3.99.37). Catalysed by 1-hydroxy-2-isopentenylcarotenoid 3,4-desaturase: crtI.
(5) Bisanhydrobacterioruberin <=> Monoanhydrobacterioruberin. Monoanhydrobacterioruberin <=> Bisanhydrobacterioruberin + H2O (R12712, EC 4.2.1.161). Catalysed by bisanhydrobacterioruberin hydratase: EI982_16635.
(6) Monoanhydrobacterioruberin <=> Bacterioruberin. Bacterioruberin <=> Monoanhydrobacterioruberin + H2O (R12711, EC 4.2.1.161). Catalysed by bisanhydrobacterioruberin hydratase: EI982_16635.

[Reaction sequence 6]
(1) 3-Methyl-2-oxobutanoic acid + Acetyl-CoA <=> alpha-Isopropylmalate. alpha-Isopropylmalate + CoA <=> Acetyl-CoA + 3-Methyl-2-oxobutanoic acid + H2O (R01213, EC 2.3.3.13). Catalysed by 2-isopropylmalate synthase: EI982_01495.
(2) alpha-Isopropylmalate <=> (2R,3S)-3-Isopropylmalate. alpha-Isopropylmalate <=> 2-Isopropylmaleate + H2O (R03968, EC 4.2.1.33). Catalysed by 3-isopropylmalate/(R)-2-methylmalate dehydratase large subunit: leuC (EI982_01515); 3-isopropylmalate/(R)-2-methylmalate dehydratase small subunit: leuD (EI982_01520). Then: (2R,3S)-3-Isopropylmalate <=> 2-Isopropylmaleate + H2O (R04001, EC 4.2.1.33). Catalysed by 3-isopropylmalate/(R)-2-methylmalate dehydratase large subunit: leuC; 3-isopropylmalate/(R)-2-methylmalate dehydratase small subunit: leuD.
(3) (2R,3S)-3-Isopropylmalate => 4-Methyl-2-oxopentanoate. (2R,3S)-3-Isopropylmalate + NAD+ <=> (2S)-2-Isopropyl-3-oxosuccinate + NADH + H+ (R04426, EC 1.1.1.85). Catalysed by 3-isopropylmalate dehydrogenase: EI982_01525. Then: 4-Methyl-2-oxopentanoate + CO2 <=> (2S)-2-Isopropyl-3-oxosuccinate (R01652). Non-enzymatic.

[Reaction sequence 7]
(1) Dimethylallyl diphosphate + Isopentenyl diphosphate <=> Geranyl diphosphate. Dimethylallyl diphosphate + Isopentenyl diphosphate <=> Diphosphate + Geranyl diphosphate (R01658, EC 2.5.1.1). Catalysed by geranylgeranyl diphosphate synthase, type I: EI982_04870, EI982_10530.
(2) Geranyl diphosphate + Isopentenyl diphosphate <=> trans,trans-Farnesyl diphosphate. Geranyl diphosphate + Isopentenyl diphosphate <=> Diphosphate + trans,trans-Farnesyl diphosphate (R02003, EC 2.5.1.10). Catalysed by geranylgeranyl diphosphate synthase, type I: EI982_04870, EI982_10530.
(3) trans,trans-Farnesyl diphosphate + Isopentenyl diphosphate <=> Geranylgeranyl diphosphate. trans,trans-Farnesyl diphosphate + Isopentenyl diphosphate <=> Diphosphate + Geranylgeranyl diphosphate (R02061, EC 2.5.1.29). Catalysed by geranylgeranyl diphosphate synthase, type I: EI982_04870, EI982_10530.

[Reaction sequence 8]
(1) L-Serine <=> O-Acetyl-L-serine. L-Serine + Acetyl-CoA <=> O-Acetyl-L-serine + CoA (R00586, EC 2.3.1.30). Catalysed by serine O-acetyltransferase: cysE (EI982_04855).
(2) O-Acetyl-L-serine + Hydrogen sulfide <=> L-Cysteine. O-Acetyl-L-serine + Hydrogen sulfide <=> L-Cysteine + Acetate (R00897, EC 2.5.1.47). Catalysed by cysteine synthase: EI982_06325, cysK (EI982_12810).

[Reaction sequence 9 (genes listed for only part of it)]
(1) 5-Phospho-alpha-D-ribose 1-diphosphate <=> 1-(5-Phospho-D-ribosyl)-ATP. 1-(5-Phospho-D-ribosyl)-ATP + Diphosphate <=> ATP + 5-Phospho-alpha-D-ribose 1-diphosphate (R01071, EC 2.4.2.17). Catalysed by ATP phosphoribosyltransferase: EI982_13780.
(2) 1-(5-Phospho-D-ribosyl)-ATP <=> Phosphoribosyl-AMP. 1-(5-Phospho-D-ribosyl)-ATP + H2O <=> Phosphoribosyl-AMP + Diphosphate (R04035, EC 3.6.1.31). Catalysed by phosphoribosyl-ATP pyrophosphohydrolase: hisE (EI982_10210).
(3) Phosphoribosyl-AMP <=> 5-(5-Phospho-D-ribosylaminoformimino)-1-(5-phosphoribosyl)-imidazole-4-carboxamide. Phosphoribosyl-AMP + H2O <=> 5-(5-Phospho-D-ribosylaminoformimino)-1-(5-phosphoribosyl)-imidazole-4-carboxamide (R04037, EC 3.5.4.19). Catalysed by phosphoribosyl-AMP cyclohydrolase: hisI (EI982_11990).
(4) 5-(5-Phospho-D-ribosylaminoformimino)-1-(5-phosphoribosyl)-imidazole-4-carboxamide <=> N-(5'-Phospho-D-1'-ribulosylformimino)-5-amino-1-(5''-phospho-D-ribosyl)-4-imidazolecarboxamide (R04640, EC 5.3.1.16). Catalysed by phosphoribosylformimino-5-aminoimidazole carboxamide ribotide isomerase: EI982_12005.
(5) N-(5'-Phospho-D-1'-ribulosylformimino)-5-amino-1-(5''-phospho-D-ribosyl)-4-imidazolecarboxamide <=> D-erythro-1-(Imidazol-4-yl)glycerol 3-phosphate. N-(5'-Phospho-D-1'-ribulosylformimino)-5-amino-1-(5''-phospho-D-ribosyl)-4-imidazolecarboxamide + L-Glutamine <=> D-erythro-1-(Imidazol-4-yl)glycerol 3-phosphate + 1-(5'-Phosphoribosyl)-5-amino-4-imidazolecarboxamide + L-Glutamate (R04558, EC 4.3.2.10). Catalysed by imidazole glycerol-phosphate synthase subunit HisF: hisF (EI982_04290); imidazole glycerol-phosphate synthase subunit HisH: hisH (EI982_09175).
(6) D-erythro-1-(Imidazol-4-yl)glycerol 3-phosphate <=> 3-(Imidazol-4-yl)-2-oxopropyl phosphate. D-erythro-1-(Imidazol-4-yl)glycerol 3-phosphate <=> 3-(Imidazol-4-yl)-2-oxopropyl phosphate + H2O (R03457, EC 4.2.1.19). Catalysed by imidazoleglycerol-phosphate dehydratase: hisB (EI982_12010).
(7) 3-(Imidazol-4-yl)-2-oxopropyl phosphate <=> L-Histidinol phosphate. L-Histidinol phosphate + 2-Oxoglutarate <=> 3-(Imidazol-4-yl)-2-oxopropyl phosphate + L-Glutamate (R03243, EC 2.6.1.9). Catalysed by histidinol-phosphate aminotransferase: EI982_07035.
(8) L-Histidinol phosphate <=> L-Histidinol. Reaction R03013. No gene is listed for this step.
(9) L-Histidinol <=> L-Histidinal. L-Histidinol + NAD+ <=> L-Histidinal + NADH + H+ (R03012, EC 1.1.1.23). Catalysed by histidinol dehydrogenase: hisD (EI982_04905).
(10) L-Histidinal <=> L-Histidine. L-Histidinal + H2O + NAD+ <=> L-Histidine + NADH + H+ (R01163, EC 1.1.1.23). Catalysed by histidinol dehydrogenase: hisD.

[Reaction sequence 10 (genes listed for only part of it)]
(1) L-Glutamate <=> L-Glutamyl-tRNA(Glu). tRNA(Glu) + L-Glutamate + ATP <=> L-Glutamyl-tRNA(Glu) + Diphosphate + AMP (R05578, EC 6.1.1.17). Catalysed by glutamyl-tRNA synthetase: EI982_06090.
(2) L-Glutamyl-tRNA(Glu) <=> (S)-4-Amino-5-oxopentanoate. L-Glutamyl-tRNA(Glu) + NADPH + H+ <=> (S)-4-Amino-5-oxopentanoate + tRNA(Glu) + NADP+ (R04109, EC 1.2.1.70). Catalysed by glutamyl-tRNA reductase: EI982_15160.
(3) (S)-4-Amino-5-oxopentanoate <=> 5-Aminolevulinate. 5-Aminolevulinate <=> (S)-4-Amino-5-oxopentanoate (R02272, EC 5.4.3.8). Catalysed by glutamate-1-semialdehyde 2,1-aminomutase: EI982_05140, EI982_12655, EI982_12845.
(4) 5-Aminolevulinate <=> Porphobilinogen. 2 5-Aminolevulinate <=> Porphobilinogen + 2 H2O (R00036, EC 4.2.1.24). Catalysed by porphobilinogen synthase: hemB (EI982_12855).
(5) Porphobilinogen <=> Hydroxymethylbilane. 4 Porphobilinogen + H2O <=> Hydroxymethylbilane + 4 Ammonia (R00084, EC 2.5.1.61). Catalysed by hydroxymethylbilane synthase: EI982_12825.
(6) Hydroxymethylbilane <=> Uroporphyrinogen III. Hydroxymethylbilane <=> Uroporphyrinogen III + H2O (R03165, EC 4.2.1.75). Catalysed by uroporphyrinogen-III synthase: EI982_12820.
(7) Uroporphyrinogen III <=> Coproporphyrinogen III. Uroporphyrinogen III <=> Coproporphyrinogen III + 4 CO2 (R03197, EC 4.1.1.37). Catalysed by uroporphyrinogen decarboxylase: hemE (EI982_11440).
(8) Coproporphyrinogen III <=> Protoporphyrinogen IX. Reaction R03220 or R06895. No gene is listed for this step.
(9) Protoporphyrinogen IX <=> Protoporphyrin. Protoporphyrinogen IX + 3 Oxygen <=> Protoporphyrin + 3 Hydrogen peroxide (R03222, EC 1.3.3.4). Catalysed by protoporphyrinogen/coproporphyrinogen III oxidase: hemG (EI982_11445).
(10) Protoporphyrin <=> Heme. Protoporphyrin + Fe2+ <=> Heme + 2 H+ (R00310, EC 4.98.1.1). Catalysed by protoporphyrin/coproporphyrin ferrochelatase: hemH (EI982_11450).

[Reaction sequence 11 (genes listed for only part of it)]
(1) L-Aspartate <=> 4-Phospho-L-aspartate. Reaction R00480 (EI982_12500), as in step 1 of reaction sequence 4.
(2) 4-Phospho-L-aspartate <=> L-Aspartate 4-semialdehyde. Reaction R02291 (asd), as in step 2 of reaction sequence 4.
(3) L-Aspartate 4-semialdehyde <=> (2S,4S)-4-Hydroxy-2,3,4,5-tetrahydrodipicolinate. L-Aspartate 4-semialdehyde + Pyruvate <=> (2S,4S)-4-Hydroxy-2,3,4,5-tetrahydrodipicolinate + H2O (R10147, EC 4.3.3.7). Catalysed by 4-hydroxy-tetrahydrodipicolinate synthase: EI982_04265, EI982_15545.
(4) (2S,4S)-4-Hydroxy-2,3,4,5-tetrahydrodipicolinate <=> 2,3,4,5-Tetrahydrodipicolinate. 2,3,4,5-Tetrahydrodipicolinate + NAD+ + H2O <=> (2S,4S)-4-Hydroxy-2,3,4,5-tetrahydrodipicolinate + NADH + H+ (R04198, EC 1.17.1.8). Catalysed by 4-hydroxy-tetrahydrodipicolinate reductase: dapB (EI982_04260). Alternatively: 2,3,4,5-Tetrahydrodipicolinate + NADP+ + H2O <=> (2S,4S)-4-Hydroxy-2,3,4,5-tetrahydrodipicolinate + NADPH + H+ (R04199, EC 1.17.1.8). Catalysed by 4-hydroxy-tetrahydrodipicolinate reductase: dapB.
(5) 2,3,4,5-Tetrahydrodipicolinate <=> LL-2,6-Diaminoheptanedioate. Reaction R07613. No gene is listed for this step.
(6) LL-2,6-Diaminoheptanedioate <=> meso-2,6-Diaminoheptanedioate (R02735, EC 5.1.1.7). Catalysed by diaminopimelate epimerase: dapF (EI982_04245).
(7) meso-2,6-Diaminoheptanedioate <=> L-Lysine. meso-2,6-Diaminoheptanedioate <=> L-Lysine + CO2 (R00451, EC 4.1.1.20). Catalysed by diaminopimelate decarboxylase: lysA (EI982_04250).

[Reaction sequence 12 (genes listed for only part of it)]
(1) L-Glutamyl-tRNA(Glu) <=> (S)-4-Amino-5-oxopentanoate. Reaction R04109 (EI982_15160), as in step 2 of reaction sequence 10.
(2) (S)-4-Amino-5-oxopentanoate <=> 5-Aminolevulinate. Reaction R02272 (EI982_05140, EI982_12655, EI982_12845), as in step 3 of reaction sequence 10.
(3) 5-Aminolevulinate <=> Porphobilinogen. Reaction R00036 (hemB), as in step 4 of reaction sequence 10.
(4) Porphobilinogen <=> Hydroxymethylbilane. Reaction R00084 (EI982_12825), as in step 5 of reaction sequence 10.
(5) Hydroxymethylbilane <=> Uroporphyrinogen III. Reaction R03165 (EI982_12820), as in step 6 of reaction sequence 10.
(6) Uroporphyrinogen III <=> Precorrin 2. 2 S-Adenosyl-L-methionine + Uroporphyrinogen III <=> 2 S-Adenosyl-L-homocysteine + Precorrin 2 (R03194, EC 2.1.1.107). Catalysed by uroporphyrin-III C-methyltransferase: cobA (EI982_05840), cobA (EI982_12295), cobA (EI982_12735).
(7) Precorrin 2 <=> Sirohydrochlorin. Precorrin 2 + NAD+ <=> Sirohydrochlorin + NADH + H+ (R03947, EC 1.3.1.76). Catalysed by precorrin-2 dehydrogenase: EI982_12280.
(8) Sirohydrochlorin <=> Siroheme. Reaction R02864. No gene is listed for this step.

[Reaction sequence 13 (genes listed for only part of it)]
(1) Phosphoenolpyruvate + D-Erythrose 4-phosphate <=> 2-Dehydro-3-deoxy-D-arabino-heptonate 7-phosphate. Reaction R01826. No gene is listed for this step.
(2) 2-Dehydro-3-deoxy-D-arabino-heptonate 7-phosphate <=> 3-Dehydroquinate. Reaction R03083. No gene is listed for this step.
(3) 3-Dehydroquinate <=> 3-Dehydroshikimate. 3-Dehydroquinate <=> 3-Dehydroshikimate + H2O (R03084, EC 4.2.1.10). Catalysed by 3-dehydroquinate dehydratase I: EI982_07895.
(4) 3-Dehydroshikimate <=> Shikimate. Shikimate + NADP+ <=> 3-Dehydroshikimate + NADPH + H+ (R02413, EC 1.1.1.25). Catalysed by shikimate dehydrogenase: EI982_07635.
(5) Shikimate <=> Shikimate 3-phosphate. ATP + Shikimate <=> ADP + Shikimate 3-phosphate (R02412, EC 2.7.1.71). Catalysed by shikimate kinase: EI982_07320.
(6) Shikimate 3-phosphate <=> 5-O-(1-Carboxyvinyl)-3-phosphoshikimate. Phosphoenolpyruvate + Shikimate 3-phosphate <=> Orthophosphate + 5-O-(1-Carboxyvinyl)-3-phosphoshikimate (R03460, EC 2.5.1.19). Catalysed by 3-phosphoshikimate 1-carboxyvinyltransferase: aroA (EI982_07100).
(7) 5-O-(1-Carboxyvinyl)-3-phosphoshikimate <=> Chorismate. 5-O-(1-Carboxyvinyl)-3-phosphoshikimate <=> Chorismate + Orthophosphate (R01714, EC 4.2.3.5). Catalysed by chorismate synthase: EI982_07095.

[Reaction sequence 14 (genes listed for only part of it)]
(1) Acetyl-CoA + Oxaloacetate <=> Citrate. Citrate + CoA <=> Acetyl-CoA + H2O + Oxaloacetate (R00351, EC 2.3.3.5). Catalysed by 2-methylcitrate synthase: EI982_09250.
(2) Citrate <=> cis-Aconitate. Citrate <=> cis-Aconitate + H2O (R01325, EC 4.2.1.3). Catalysed by aconitate hydratase A / 2-methylisocitrate dehydratase: EI982_10955.
(3) cis-Aconitate <=> Isocitrate. Isocitrate <=> cis-Aconitate + H2O (R01900, EC 4.2.1.3). Catalysed by aconitate hydratase A / 2-methylisocitrate dehydratase: EI982_10955.
(4) Isocitrate <=> Glyoxylate. Isocitrate <=> Succinate + Glyoxylate (R00479, EC 4.1.3.1). Catalysed by isocitrate/methylisocitrate lyase: EI982_10700.
(5) Acetyl-CoA + Glyoxylate => (S)-Malate. Reaction R00472 or R00473 then R10612. No gene is listed for this step.
(6) (S)-Malate <=> Oxaloacetate. (S)-Malate + NAD+ <=> Oxaloacetate + NADH + H+ (R00342, EC 1.1.1.37). Catalysed by malate dehydrogenase: EI982_12130.

[Reaction sequence 15 (genes listed for only part of it)]
(1) Chorismate <=> Isochorismate (R01717, EC 5.4.4.2). Catalysed by menaquinone-specific isochorismate synthase: EI982_03990.
(2) Isochorismate <=> 2-Succinyl-5-enolpyruvyl-6-hydroxy-3-cyclohexene-1-carboxylate. Isochorismate + 2-Oxoglutarate <=> 2-Succinyl-5-enolpyruvyl-6-hydroxy-3-cyclohexene-1-carboxylate + CO2 (R08165, EC 2.2.1.9). Catalysed by 2-succinyl-5-enolpyruvyl-6-hydroxy-3-cyclohexene-1-carboxylate synthase: menD (EI982_03995).
(3) 2-Succinyl-5-enolpyruvyl-6-hydroxy-3-cyclohexene-1-carboxylate <=> (1R,6R)-6-Hydroxy-2-succinylcyclohexa-2,4-diene-1-carboxylate. Reaction R08166. No gene is listed for this step.
(4) (1R,6R)-6-Hydroxy-2-succinylcyclohexa-2,4-diene-1-carboxylate <=> 2-Succinylbenzoate. Reaction R04031. No gene is listed for this step.
(5) 2-Succinylbenzoate <=> 2-Succinylbenzoyl-CoA. ATP + 2-Succinylbenzoate + CoA <=> AMP + Diphosphate + 2-Succinylbenzoyl-CoA (R04030, EC 6.2.1.26). Catalysed by o-succinylbenzoate---CoA ligase: menE (EI982_01445).
(6) 2-Succinylbenzoyl-CoA <=> 1,4-Dihydroxy-2-naphthoyl-CoA. 2-Succinylbenzoyl-CoA <=> 1,4-Dihydroxy-2-naphthoyl-CoA + H2O (R07263, EC 4.1.3.36). Catalysed by naphthoate synthase: EI982_04005.
(7) 1,4-Dihydroxy-2-naphthoyl-CoA <=> 1,4-Dihydroxy-2-naphthoate. Reaction R07262. No gene is listed for this step.
(8) 1,4-Dihydroxy-2-naphthoate + all-trans-Polyprenyl diphosphate <=> Demethylmenaquinol. all-trans-Polyprenyl diphosphate + 1,4-Dihydroxy-2-naphthoate <=> Demethylmenaquinol + Diphosphate + CO2 (R10757, EC 2.5.1.74). Catalysed by 1,4-dihydroxy-2-naphthoate polyprenyltransferase: EI982_04020.
(9) Demethylmenaquinol <=> Menaquinol. Reaction R09736. No gene is listed for this step.

[Reaction sequence 16 (genes listed for only part of it)]
(1) Ammonia <=> L-Glutamine. ATP + L-Glutamate + Ammonia <=> ADP + Orthophosphate + L-Glutamine (R00253, EC 6.3.1.2). Catalysed by glutamine synthetase: EI982_12650, glnA (EI982_13305).
(2) L-Glutamine <=> Carbamoyl phosphate. 2 ATP + L-Glutamine + HCO3- + H2O <=> 2 ADP + Orthophosphate + L-Glutamate + Carbamoyl phosphate (R00575, EC 6.3.5.5). Catalysed by carbamoyl-phosphate synthase large subunit: EI982_15975; carbamoyl-phosphate synthase small subunit: EI982_15145.
(3) Carbamoyl phosphate <=> L-Citrulline. Carbamoyl phosphate + L-Ornithine <=> Orthophosphate + L-Citrulline (R01398, EC 2.1.3.3). Catalysed by ornithine carbamoyltransferase: argF (EI982_12700).
(4) L-Citrulline <=> N-(L-Arginino)succinate. ATP + L-Citrulline + L-Aspartate <=> AMP + Diphosphate + N-(L-Arginino)succinate (R01954, EC 6.3.4.5). Catalysed by argininosuccinate synthase: EI982_12730.
(5) N-(L-Arginino)succinate <=> L-Arginine. N-(L-Arginino)succinate <=> Fumarate + L-Arginine (R01086, EC 4.3.2.1). Catalysed by argininosuccinate lyase: argH (EI982_04740).
(6) L-Arginine <=> CO2 + Ammonia. Reaction R13308. No gene is listed for this step.

[Reaction sequence 17]
(1) Chorismate <=> Prephenate (R01715, EC 5.4.99.5). Catalysed by chorismate mutase: EI982_07325.
(2) Prephenate <=> Phenylpyruvate. Prephenate <=> Phenylpyruvate + H2O + CO2 (R01373, EC 4.2.1.51). Catalysed by prephenate dehydratase: pheA (EI982_09185).
(3) Phenylpyruvate <=> L-Phenylalanine. L-Phenylalanine + 2-Oxoglutarate <=> Phenylpyruvate + L-Glutamate (R00694, EC 2.6.1.1, 2.6.1.9). Catalysed by aspartate aminotransferase: EI982_04170, EI982_05595, EI982_08980; histidinol-phosphate aminotransferase: EI982_07035.

[Reaction sequence 18 (genes listed for only part of it)]
(1) L-Valine <=> 3-Methyl-2-oxobutanoic acid. Reaction R01214 (EI982_07645, EI982_11215, EI982_15510), as in step 5 of reaction sequence 1.
(2) 3-Methyl-2-oxobutanoic acid <=> 2-Dehydropantoate. 5,10-Methylenetetrahydrofolate + 3-Methyl-2-oxobutanoic acid + H2O <=> Tetrahydrofolate + 2-Dehydropantoate (R01226, EC 2.1.2.11). Catalysed by 3-methyl-2-oxobutanoate hydroxymethyltransferase: panB (EI982_06555).
(3) 2-Dehydropantoate <=> (R)-Pantoate. (R)-Pantoate + NADP+ <=> 2-Dehydropantoate + NADPH + H+ (R02472, EC 1.1.1.169). Catalysed by 2-dehydropantoate 2-reductase: EI982_06560.
(4) New starting compound: L-Aspartate <=> beta-Alanine. Reaction R00489. No gene is listed for this step.
(5) (R)-Pantoate + beta-Alanine <=> Pantothenate. Reaction R02473. No gene is listed for this step.

[Reaction sequence 19 (genes listed for only part of it)]
(1) D-Glucose 1-phosphate <=> dTDP-glucose. dTTP + D-Glucose 1-phosphate <=> Diphosphate + dTDP-glucose (R02328, EC 2.7.7.24). Catalysed by glucose-1-phosphate thymidylyltransferase: EI982_04440, EI982_08220, EI982_08455, EI982_08585, EI982_08655, EI982_17610, EI982_17675; UDP-N-acetylglucosamine diphosphorylase / glucose-1-phosphate thymidylyltransferase / UDP-N-acetylgalactosamine diphosphorylase / glucosamine-1-phosphate N-acetyltransferase / galactosamine-1-phosphate N-acetyltransferase: EI982_08225.
(2) dTDP-glucose <=> dTDP-4-oxo-6-deoxy-D-glucose. dTDP-glucose <=> dTDP-4-oxo-6-deoxy-D-glucose + H2O (R06513, EC 4.2.1.46). Catalysed by dTDP-glucose 4,6-dehydratase: EI982_08405.
(3) dTDP-4-oxo-6-deoxy-D-glucose <=> dTDP-4-dehydro-beta-L-rhamnose. Reaction R06514. No gene is listed for this step.
(4) dTDP-4-dehydro-beta-L-rhamnose <=> dTDP-L-rhamnose. Reaction R02777. No gene is listed for this step.

[Reaction sequence 20 (genes listed for only part of it)]
(1) Lycopene <=> gamma-Carotene (R05341, EC 5.5.1.19). Catalysed by lycopene beta-cyclase: EI982_09595, EI982_11170.
(2) gamma-Carotene <=> beta-Carotene (R03824, EC 5.5.1.19). Catalysed by lycopene beta-cyclase: EI982_09595, EI982_11170.
(3) beta-Carotene <=> beta-Cryptoxanthin. Reaction R07558. No gene is listed for this step.
(4) beta-Cryptoxanthin <=> Zeaxanthin. Reaction R07559. No gene is listed for this step.

[Further reactions]
trans,trans-Farnesyl diphosphate <=> Presqualene diphosphate. 2 trans,trans-Farnesyl diphosphate <=> Diphosphate + Presqualene diphosphate (R00702, EC 2.5.1.21). Catalysed by farnesyl-diphosphate farnesyltransferase: EI982_08915.
Presqualene diphosphate <=> Squalene. Presqualene diphosphate + NADPH + H+ <=> Diphosphate + Squalene + NADP+ (R02872, EC 2.5.1.21). Catalysed by farnesyl-diphosphate farnesyltransferase: EI982_08915.
Geranylgeranyl diphosphate <=> Prephytoene diphosphate. 2 Geranylgeranyl diphosphate <=> Diphosphate + Prephytoene diphosphate (R02065, EC 2.5.1.32). Catalysed by 15-cis-phytoene synthase: EI982_09600, EI982_16630.
Prephytoene diphosphate <=> 15-cis-Phytoene. Prephytoene diphosphate <=> Diphosphate + 15-cis-Phytoene (R04218, EC 2.5.1.32). Catalysed by 15-cis-phytoene synthase: EI982_09600, EI982_16630.
2-Phosphoglycolate <=> Glycolate. 2-Phosphoglycolate + H2O <=> Glycolate + Orthophosphate (R01334, EC 3.1.3.18). Catalysed by phosphoglycolate phosphatase: EI982_01405, EI982_04860, EI982_15180, EI982_15575; phosphoglycolate phosphatase: EI982_17730.
Glyoxylate + L-Glutamate <=> 2-Oxoglutarate + Glycine. Glycine + 2-Oxoglutarate <=> Glyoxylate + L-Glutamate (R00372, EC 2.6.1.44). Catalysed by alanine-glyoxylate transaminase / serine-glyoxylate transaminase / serine-pyruvate transaminase: EI982_06955.
Glycine <=> L-Serine. 5,10-Methylenetetrahydrofolate + Glycine + H2O <=> Tetrahydrofolate + L-Serine (R00945, EC 2.1.2.1). Catalysed by glycine hydroxymethyltransferase: EI982_11970, EI982_16550.
L-Serine + Glyoxylate <=> Hydroxypyruvate + Glycine (R00588, EC 2.6.1.45). Catalysed by alanine-glyoxylate transaminase / serine-glyoxylate transaminase / serine-pyruvate transaminase: EI982_06955.
Glycine <=> Ammonia. Glycine + Tetrahydrofolate + NAD+ <=> 5,10-Methylenetetrahydrofolate + Ammonia + CO2 + NADH + H+ (R01221, EC 1.4.1.27). Catalysed by glycine cleavage system P protein (glycine dehydrogenase) subunit 1: EI982_11960; glycine cleavage system P protein (glycine dehydrogenase) subunit 2: EI982_11965; dihydrolipoyl dehydrogenase: lpdA (EI982_11975); glycine cleavage system T protein (aminomethyltransferase): EI982_14385, gcvT (EI982_16310); glycine cleavage system H protein: gcvH (EI982_16315).

The pathway described above: Biosynthesis of secondary metabolites - Haloplanus rallus
KEGG pathway hra01110
Class: Pathway map
